One subsystem of SRR9206145.asm1 (Gibbons-Lab/2021_microbiome_course_data), a genome-scale metabolic model of an organism or community that the file does not name: 44 reactions and 33 genes.
The model file names no subsystems; reactions are grouped by the subsystem or pathway that their identifiers have in BiGG, VMH, KEGG or MetaCyc, so a group may be only a fragment of its pathway.

- (R)-3-Hydroxyoctanoyl-[acyl-carrier protein] => H2O + Trans-Oct-2-enoyl-[acyl-carrier protein] in the cytosol. 3-hydroxyacyl-[acyl-carrier-protein] dehydratase (n-C8:0) (EC 2.3.1.-, 2.3.1.85, 2.3.1.86, 4.2.1.58, 4.2.1.59, 4.2.1.61), encoded by k141_58_129. KEGG R04537; MetaNetX MNXR94888.
- H+ + NADH + Trans-Oct-2-enoyl-[acyl-carrier protein] => NAD+ + Octanoyl-ACP (n-C8:0ACP) in the cytosol. Enoyl-[acyl-carrier-protein] reductase (NADH) (n-C8:0) (EC 2.3.1.-), encoded by k141_137_26. MetaNetX MNXR97867.
- H2O + Octanoyl-ACP (n-C8:0ACP) => Acyl carrier protein + H+ + Octanoate (n-C8:0) in the cytosol. Fatty-acyl-ACP hydrolase (EC 3.1.2.21), no gene assigned. MetaNetX MNXR99125.
- Acyl carrier protein + ATP + Tetradecenoate (n-C14:1) => AMP + Diphosphate + Cis-tetradec-7-enoyl-[acyl-carrier protein] (n-C14:1) in the cytosol. Acyl-[acyl-carrier-protein] synthetase  (n-C14:1) (EC 6.2.1.20), encoded by k141_104_124 or k141_219_60 or (k141_219_60 and k141_69_17). MetaNetX MNXR95141.
- Acyl carrier protein + ATP + Hexadecenoate (n-C16:1) => AMP + Cis-hexadec-9-enoyl-[acyl-carrier protein] (n-C16:1) + Diphosphate in the cytosol. Acyl-[acyl-carrier-protein] synthetase  (n-C16:1), encoded by k141_104_124 or k141_219_60 or (k141_219_60 and k141_69_17). MetaNetX MNXR95143.
- Acyl carrier protein + ATP + Dodecanoate (n-C12:0) => AMP + Dodecanoyl-ACP (n-C12:0ACP) + Diphosphate in the cytosol. Acyl-[acyl-carrier-protein] synthetase  (n-C12:0) (EC 6.2.1.), encoded by k141_104_124 or k141_219_60 or (k141_219_60 and k141_69_17). MetaNetX MNXR95146.
- Acyl carrier protein + ATP + Octanoate (n-C8:0) => AMP + Octanoyl-ACP (n-C8:0ACP) + Diphosphate in the cytosol. Acyl-[acyl-carrier-protein] synthetase  (n-C8:0) (EC 6.2.1.), encoded by k141_104_124 or k141_219_60 or (k141_219_60 and k141_69_17). MetaNetX MNXR95148.
- 2 D-Alanine + ATP <=> ADP + D-Alanyl-D-alanine + H+ + Phosphate in the cytosol. D-alanine-D-alanine ligase (reversible) (EC 6.3.2.4), encoded by k141_134_51 or k141_70_7 or k141_89_35. Rhea 11224, 11225; KEGG R01150; MetaNetX MNXR95678.
- D-Alanyl-D-alanine + ATP + UDP-N-acetylmuramoyl-L-alanyl-D-gamma-glutamyl-meso-2,6-diaminopimelate => ADP + H+ + Phosphate + UDP-N-acetylmuramoyl-L-alanyl-D-glutamyl-meso-2,6-diaminopimeloyl-D-alanyl-D-alanine in the cytosol. UDP-N-acetylmuramoyl-L-alanyl-D-glutamyl-meso-2,6-diaminopimeloyl-D-alanyl-D-alanine synthetase (EC 6.3.2.10), encoded by k141_203_57. MetaNetX MNXR105094.
- Undecaprenyl phosphate + UDP-N-acetylmuramoyl-L-alanyl-D-glutamyl-meso-2,6-diaminopimeloyl-D-alanyl-D-alanine => Undecaprenyl-diphospho-N-acetylmuramoyl-L-alanyl-D-glutamyl-meso-2,6-diaminopimeloyl-D-alanyl-D-alanine + UMP in the cytosol. Phospho-N-acetylmuramoyl-pentapeptide-transferase (meso-2,6-diaminopimelate) (EC 2.7.8.13), encoded by k141_133_21. MetaNetX MNXR102373.
- UDP-N-acetyl-D-glucosamine + Undecaprenyl-diphospho-N-acetylmuramoyl-L-alanyl-D-glutamyl-meso-2,6-diaminopimeloyl-D-alanyl-D-alanine => H+ + Undecaprenyl-diphospho-N-acetylmuramoyl-(N-acetylglucosamine)-L-ala-D-glu-meso-2,6-diaminopimeloyl-D-ala-D-ala + UDP in the cytosol. UDP-N-acetylglucosamine-N-acetylmuramyl-(pentapeptide)pyrophosphoryl-undecaprenol N-acetylglucosamine transferase (EC 2.4.1.227), encoded by k141_133_25. Rhea 31227, 31228; KEGG R05032, R06174; MetaNetX MNXR139325.
- ATP [cytosol] + CoA [cytosol] + Decanoate (n-C10:0) [periplasm] + H+ [periplasm] => AMP [cytosol] + Decanoyl-CoA (n-C10:0CoA) [cytosol] + H+ [cytosol] + Diphosphate [cytosol]. Fatty-acid-CoA ligase (decanoate transport via vectoral Co-A coupling), encoded by k141_104_124 or k141_15_201 or k141_217_23 or k141_97_283. MetaNetX MNXR99142.
- Decanoyl-CoA (n-C10:0CoA) + H2O => CoA + Decanoate (n-C10:0) + H+ in the cytosol. Fatty-acid-CoA thioesterase (decanoate) (EC 3.1.2.2), no gene assigned. MetaNetX MNXR99127.
- ATP [cytosol] + CoA [cytosol] + Dodecanoate (n-C12:0) [periplasm] + H+ [periplasm] => AMP [cytosol] + Dodecanoyl-CoA (n-C12:0CoA) [cytosol] + H+ [cytosol] + Diphosphate [cytosol]. Fatty-acid-CoA ligase (dodecanoate transport via vectoral Co-A coupling), encoded by k141_104_124 or k141_15_201 or k141_217_23 or k141_97_283. MetaNetX MNXR99144.
- Dodecanoyl-CoA (n-C12:0CoA) + H2O => CoA + Dodecanoate (n-C12:0) + H+ in the cytosol. Fatty-acid-CoA thioesterase (dodecanoate) (EC 3.1.2.2), no gene assigned. MetaNetX MNXR99128.
- ATP [cytosol] + CoA [cytosol] + H+ [periplasm] + Tetradecanoate (n-C14:0) [periplasm] => AMP [cytosol] + H+ [cytosol] + Diphosphate [cytosol] + Tetradecanoyl-CoA (n-C14:0CoA) [cytosol]. Fatty-acid-CoA ligase (tetradecanoate transport via vectoral Co-A coupling), encoded by k141_104_124 or k141_15_201 or k141_217_23 or k141_97_283. MetaNetX MNXR99147.
- H2O + Tetradecanoyl-CoA (n-C14:0CoA) => CoA + H+ + Tetradecanoate (n-C14:0) in the cytosol. Fatty-acid-CoA thioesterase (tetradecanoate) (EC 3.1.2.2), no gene assigned. MetaNetX MNXR99129.
- ATP [cytosol] + CoA [cytosol] + H+ [periplasm] + Tetradecenoate (n-C14:1) [periplasm] => AMP [cytosol] + H+ [cytosol] + Diphosphate [cytosol] + Tetradecenoyl-CoA (n-C14:1CoA) [cytosol]. Fatty-acid-CoA ligase (tetradecenoate transport via vectoral Co-A coupling), encoded by k141_104_124 or k141_15_201 or k141_217_23 or k141_97_283. MetaNetX MNXR99149.
- H2O + Tetradecenoyl-CoA (n-C14:1CoA) => CoA + H+ + Tetradecenoate (n-C14:1) in the cytosol. Fatty-acid-CoA thioesterase (tetradecenoate), no gene assigned. MetaNetX MNXR99130.
- ATP [cytosol] + CoA [cytosol] + H+ [periplasm] + Hexadecanoate (n-C16:0) [periplasm] => AMP [cytosol] + H+ [cytosol] + Palmitoyl-CoA (n-C16:0CoA) [cytosol] + Diphosphate [cytosol]. Fatty-acid-CoA ligase (hexadecanoate transport via vectoral Co-A coupling), encoded by k141_104_124 or k141_15_201 or k141_217_23 or k141_97_283. Rhea 51716, 51717; MetaNetX MNXR99155.
- H2O + Palmitoyl-CoA (n-C16:0CoA) => CoA + H+ + Hexadecanoate (n-C16:0) in the cytosol. Fatty-acid-CoA thioesterase (hexadecanoate) (EC 3.1.2.2, 3.1.2.22), no gene assigned. Rhea 16645, 16646; KEGG R01274; MetaNetX MNXR99131.
- ATP [cytosol] + CoA [cytosol] + H+ [periplasm] + Hexadecenoate (n-C16:1) [periplasm] => AMP [cytosol] + H+ [cytosol] + Hexadecenoyl-CoA (n-C16:1CoA) [cytosol] + Diphosphate [cytosol]. Fatty-acid-CoA ligase (hexadecenoate transport via vectoral Co-A coupling), encoded by k141_104_124 or k141_15_201 or k141_217_23 or k141_97_283. MetaNetX MNXR99158.
- H2O + Hexadecenoyl-CoA (n-C16:1CoA) => CoA + H+ + Hexadecenoate (n-C16:1) in the cytosol. Fatty-acid-CoA thioesterase (hexadecenoate), no gene assigned. MetaNetX MNXR99132.
- ATP [cytosol] + CoA [cytosol] + H+ [periplasm] + Octadecanoate (n-C18:0) [periplasm] => AMP [cytosol] + H+ [cytosol] + Diphosphate [cytosol] + Stearoyl-CoA (n-C18:0CoA) [cytosol]. Fatty-acid-CoA ligase (octadecanoate transport via vectoral Co-A coupling), encoded by k141_104_124 or k141_15_201 or k141_217_23 or k141_97_283. Rhea 51720, 51721; MetaNetX MNXR99167.
- H2O + Stearoyl-CoA (n-C18:0CoA) => CoA + H+ + Octadecanoate (n-C18:0) in the cytosol. Fatty-acid-CoA thioesterase (octadecanoate) (EC 3.1.2.2), no gene assigned. Rhea 30139, 30140; KEGG R08174; MetaNetX MNXR99133.
- ATP [cytosol] + CoA [cytosol] + H+ [periplasm] + Octadecenoate (n-C18:1) [periplasm] => AMP [cytosol] + H+ [cytosol] + Octadecenoyl-CoA (n-C18:1CoA) [cytosol] + Diphosphate [cytosol]. Fatty-acid-CoA ligase (octadecenoate transport via vectoral Co-A coupling), encoded by k141_104_124 or k141_15_201 or k141_217_23 or k141_97_283. MetaNetX MNXR99173.
- ATP [cytosol] + CoA [cytosol] + H+ [periplasm] + Hexanoate (n-C6:0) [periplasm] => AMP [cytosol] + H+ [cytosol] + Hexanoyl-CoA (n-C6:0CoA) [cytosol] + Diphosphate [cytosol]. Fatty-acid-CoA ligase (hexanoate transport via vectoral Co-A coupling), encoded by k141_104_124 or k141_15_201 or k141_217_23 or k141_97_283. MetaNetX MNXR99204.
- H2O + Hexanoyl-CoA (n-C6:0CoA) => CoA + H+ + Hexanoate (n-C6:0) in the cytosol. Fatty-acid-CoA thioesterase (hexanoate), no gene assigned. MetaNetX MNXR99139.
- ATP [cytosol] + CoA [cytosol] + H+ [periplasm] + Octanoate (n-C8:0) [periplasm] => AMP [cytosol] + H+ [cytosol] + Octanoyl-CoA (n-C8:0CoA) [cytosol] + Diphosphate [cytosol]. Fatty-acid-CoA ligase (octanoate transport via vectoral Co-A coupling), encoded by k141_104_124 or k141_15_201 or k141_217_23 or k141_97_283. Rhea 51824, 51825; MetaNetX MNXR99206.
- Acetyl-CoA + D-Glucosamine 1-phosphate => N-Acetyl-D-glucosamine 1-phosphate + CoA + H+ in the cytosol. Glucosamine-1-phosphate N-acetyltransferase (EC 2.3.1.157, 2.3.1.4), encoded by k141_136_23 or k141_89_47 or k141_97_308. MetaNetX MNXR99841.
- N-Acetyl-D-glucosamine 1-phosphate + H+ + UTP => Diphosphate + UDP-N-acetyl-D-glucosamine in the cytosol. UDP-N-acetylglucosamine diphosphorylase (EC 2.7.7.23), encoded by k141_136_23 or k141_89_47 or k141_97_308. MetaNetX MNXR105033.
- Phosphoenolpyruvate + UDP-N-acetyl-D-glucosamine => Phosphate + UDP-N-acetyl-3-O-(1-carboxyvinyl)-D-glucosamine in the cytosol. UDP-N-acetylglucosamine 1-carboxyvinyltransferase (EC 2.5.1.7), encoded by k141_134_5. Rhea 18681, 18682; KEGG R00660; MetaNetX MNXR105032.
- H+ + NADPH + UDP-N-acetyl-3-O-(1-carboxyvinyl)-D-glucosamine => NADP+ + UDP-N-acetylmuramate in the cytosol. UDP-N-acetylenolpyruvoylglucosamine reductase (EC 1.3.1.98), encoded by k141_89_143. Rhea 12248, 12249; KEGG R03192; MetaNetX MNXR141027.
- L-Alanine + ATP + UDP-N-acetylmuramate => ADP + H+ + Phosphate + UDP-N-acetylmuramoyl-L-alanine in the cytosol. UDP-N-acetylmuramoyl-L-alanine synthetase (EC 6.3.2.8), encoded by k141_133_23 or k141_133_27. Rhea 23372, 23373; KEGG R03193; MetaNetX MNXR141024.
- ATP + D-Glutamate + UDP-N-acetylmuramoyl-L-alanine => ADP + H+ + Phosphate + UDP-N-acetylmuramoyl-L-alanyl-D-glutamate in the cytosol. UDP-N-acetylmuramoyl-L-alanyl-D-glutamate synthetase (EC 6.3.2.9), encoded by k141_133_23. Rhea 16429, 16430; KEGG R02783; MetaNetX MNXR105038.
- Meso-2,6-Diaminoheptanedioate + ATP + UDP-N-acetylmuramoyl-L-alanyl-D-glutamate => ADP + H+ + Phosphate + UDP-N-acetylmuramoyl-L-alanyl-D-gamma-glutamyl-meso-2,6-diaminopimelate in the cytosol. UDP-N-acetylmuramoyl-L-alanyl-D-glutamyl-meso-2,6-diaminopimelate synthetase (EC 6.3.2.13), encoded by k141_133_20. MetaNetX MNXR105013.
- D-Glucose 1-phosphate + H+ + UTP => Diphosphate + UDPglucose in the cytosol. UTP-glucose-1-phosphate uridylyltransferase (irreversible) (EC 2.7.7.64, 2.7.7.9), encoded by k141_136_23 or k141_97_321. Rhea 19889, 19890; KEGG R00289; MetaNetX MNXR143121.
- D-Fructose 6-phosphate + L-Glutamine => D-Glucosamine 6-phosphate + L-Glutamate in the cytosol. Glutamine-fructose-6-phosphate transaminase (EC 2.6.1.16), encoded by k141_121_19. MetaNetX MNXR100107.
- D-Glucosamine 1-phosphate <=> D-Glucosamine 6-phosphate in the cytosol. Phosphoglucosamine mutase (EC 5.4.2.10), encoded by k141_137_33 or k141_97_114. Rhea 23424, 23425; KEGG R02060; MetaNetX MNXR102526.
- D-Glutamate <=> L-Glutamate in the cytosol. Glutamate racemase (EC 5.1.1.3), encoded by k141_70_16. Rhea 12813, 12814; KEGG R00260; MetaNetX MNXR100288.
- GDP + H+ + D-Mannose 1-phosphate => GDP-D-mannose + Phosphate in the cytosol. Mannose-1-phosphate guanylyltransferase (GDP) (EC 2.7.7.22), encoded by k141_121_23 or k141_193_1 or k141_217_22 or k141_97_321. Rhea 12905, 12906; KEGG R00883; MetaNetX MNXR101376.
- H2O + 1D-myo-Inositol 1-phosphate => Myo-Inositol + Phosphate in the cytosol. Myo-inositol 1-phosphatase (EC 3.1.3.25), encoded by k141_217_42. Rhea 27670, 27671; KEGG R01185; MetaNetX MNXR101570.
- H2O + Undecaprenyl diphosphate => H+ + Phosphate + Undecaprenyl phosphate in the cytosol. Undecaprenyl-diphosphatase, encoded by k141_60_57 or k141_79_9. Rhea 17069, 17070; MetaNetX MNXR105042.
- H2O + Undecaprenyl diphosphate => H+ + Phosphate + Undecaprenyl phosphate in the extracellular space. Undecaprenyl-diphosphatase (periplasm), encoded by k141_60_57. Rhea 17069, 17070; MetaNetX MNXR105042.

Subsystem: Cell Envelope Biosynthesis